Inorganic Ion Transport and Metabolism in Bradyrhizobium diazoefficiens USDA 110
Subsystem of EMBL GEMs Bradyrhizobium diazoefficiens USDA 110, a genome-scale metabolic model of Bradyrhizobium diazoefficiens USDA 110. It holds 46 reactions and 38 genes.
The model file names no subsystems; reactions are grouped by the subsystem or pathway that their identifiers have in BiGG, VMH, KEGG or MetaCyc, so a group may be only a fragment of its pathway.

1. Arsenate reductase, EC 1.20.4.1
   Arsenate + 2 Reduced glutathione → Arsenite + Oxidized glutathione + H2O  (cytosol)
   Genes: NP_769724.1 and NP_774623.1

2. Calcium (Ca+2) transport out via proton antiport (periplasm)
   Calcium [cytosol] + H+ [periplasm] → H+ [cytosol] + Calcium [periplasm]
   Genes: NP_769382.1

3. Chloride transport out via proton antiport (2:1) (periplasm)
   H+ [cytosol] + 2 Chloride [periplasm] → 2 Chloride [cytosol] + H+ [periplasm]

4. Cuprous Oxidase (Cu+1), EC 1.16.3
   4 Cu+ + 4 H+ + O2 → 4 Cu2+ + 2 H2O  (periplasm)
   Genes: NP_768850.1

5. Copper transport in via permease (no H+)
   Cu2+ [periplasm] → Cu2+ [cytosol]
   Genes: NP_773868.1

6. FMNH2-dependent monooxygenase, EC 1.14.14.5
   Reduced FMN + Isethionic acid + O2 → FMN + Glycolaldehyde + H+ + H2O + Sulfite  (cytosol)
   Genes: NP_773650.1

7. FMNH2-dependent monooxygenase (methanesulfonate), EC 1.14.14.5
   Reduced FMN + Methanesulfonate + O2 → Formaldehyde + FMN + H+ + H2O + Sulfite  (cytosol)
   Genes: NP_773650.1

8. FMNH2-dependent monooxygenase (ethanesulfonate)
   Ethanesulfonate + Reduced FMN + O2 → Acetaldehyde + FMN + H+ + H2O + Sulfite  (cytosol)
   Genes: NP_773650.1

9. FMNH2-dependent monooxygenase (butanesulfonate), EC 1.14.14.5
   Butanesulfonate + Reduced FMN + O2 → Butanal + FMN + H+ + H2O + Sulfite  (cytosol)
   Genes: NP_773650.1

10. FMNH2-dependent monooxygenase (sulfoacetate)
   Reduced FMN + O2 + Sulfoacetate → FMN + Glyoxylate + H+ + H2O + Sulfite  (cytosol)
   Genes: NP_773650.1

11. Fe-enterobactin transport via ABC system (periplasm), EC 3.6.3.34
   ATP [cytosol] + H2O [cytosol] + Fe-enterobactin [periplasm] → ADP [cytosol] + Fe-enterobactin [cytosol] + H+ [cytosol] + Phosphate [cytosol]

12. Fe-enterobactin reduction (Fe(III)-unloading)
   2 Fe-enterobactin + Reduced FMN → 2 Enterochelin + 2 Fe2+ + FMN + 2 H+  (cytosol)

13. Glycosyl transferase
   Enterochelin + UDPglucose → H+ + UDP + Enterobactin monoglycosylated  (cytosol)

14. Glycosyl transferase
   UDPglucose + Enterobactin monoglycosylated → H+ + UDP + Salmochelin-S4  (cytosol)

15. Iron (Fe+2) transport out via proton antiport (periplasm)
   Fe2+ [cytosol] + H+ [periplasm] → H+ [cytosol] + Fe2+ [periplasm]
   Genes: NP_769781.1

16. Iron (II) transport via ABC system (periplasm)
   ATP [cytosol] + H2O [cytosol] + Fe2+ [periplasm] → ADP [cytosol] + Fe2+ [cytosol] + H+ [cytosol] + Phosphate [cytosol]
   Genes: NP_769036.1

17. Iron (+2) transport in via permease (no H+)
   Fe2+ [periplasm] → Fe2+ [cytosol]
   Genes: NP_773868.1

18. Ferroxidase, EC 1.16.3.1
   4 Fe2+ + 4 H+ + O2 → 4 Fe3+ + 2 H2O  (periplasm)
   Genes: NP_768850.1

19. Magnesium (+2) transport in via diffusion
   Magnesium [periplasm] → Magnesium [cytosol]
   Genes: NP_769262.1

20. Magnesium (Mg+2) ABC transporter (ubtake, periplasm), EC 3.6.3.2
   ATP [cytosol] + H2O [cytosol] + Magnesium [periplasm] → ADP [cytosol] + H+ [cytosol] + Magnesium [cytosol] + Phosphate [cytosol]
   Genes: NP_770455.1 or NP_771891.1 or NP_773693.1 or NP_774406.1

21. Molybdate transport via ABC system (periplasm), EC 3.6.3.29
   ATP [cytosol] + H2O [cytosol] + Molybdate [periplasm] → ADP [cytosol] + H+ [cytosol] + Molybdate [cytosol] + Phosphate [cytosol]
   Genes: (NP_773593.1 and NP_774800.1 and NP_774801.1) or (NP_768122.1 and NP_768123.1 and NP_768124.1 and NP_768125.1)

22. Nitrious oxide transport (diffusion)
   Nitrous oxide [periplasm] ⇌ Nitrous oxide [cytosol]
   Genes: none (spontaneous)

23. Sodium transport out via proton antiport (cytoplasm to periplasm)
   Sodium [cytosol] + H+ [periplasm] → H+ [cytosol] + Sodium [periplasm]
   Genes: NP_773230.1 or NP_774808.1

24. Ammonia reversible transport (periplasm)
   Ammonium [periplasm] ⇌ Ammonium [cytosol]
   Genes: NP_767248.1 or NP_767253.1 (can also be spontaneous)

25. Nitrate transport in via nitrite antiport (periplasm)
   Nitrite [cytosol] + Nitrate [periplasm] → Nitrate [cytosol] + Nitrite [periplasm]
   Genes: NP_769446.1

26. NO transport (diffusion)
   Nitric oxide [periplasm] ⇌ Nitric oxide [cytosol]
   Genes: none (spontaneous)

27. O2 transport via diffusion (periplasm)
   O2 [periplasm] ⇌ O2 [cytosol]
   Genes: none (spontaneous)

28. Phosphate reversible transport via symport (periplasm)
   H+ [periplasm] + Phosphate [periplasm] ⇌ H+ [cytosol] + Phosphate [cytosol]
   Genes: NP_769662.1 or NP_770683.1

29. Phosphate transport via ABC system (uptake, periplasm), EC 3.6.3.27
   ATP [cytosol] + H2O [cytosol] + Phosphate [periplasm] → ADP [cytosol] + H+ [cytosol] + 2 Phosphate [cytosol]
   Genes: NP_767731.1 and NP_767732.1 and NP_767733.1 and NP_767734.1

30. Salmochelin S4 transport secretion periplasm
   H+ [periplasm] + Salmochelin-S4 [periplasm] → H+ [cytosol] + Salmochelin-S4 [extracellular space]

31. Sulfate transport via ABC system (periplasm), EC 3.6.3.25
   ATP [cytosol] + H2O [cytosol] + Sulfate [periplasm] → ADP [cytosol] + H+ [cytosol] + Phosphate [cytosol] + Sulfate [cytosol]
   Genes: (NP_773593.1 and NP_774800.1 and NP_774801.1) or (NP_768122.1 and NP_768123.1 and NP_768124.1 and NP_768125.1)

32. Thiosulfate transport via ABC system (periplasm), EC 3.6.3.25
   ATP [cytosol] + H2O [cytosol] + Thiosulfate [periplasm] → ADP [cytosol] + H+ [cytosol] + Phosphate [cytosol] + Thiosulfate [cytosol]
   Genes: NP_768122.1 and NP_768123.1 and NP_768124.1 and NP_768125.1

33. Cadmium (Cd+2) transport out via proton antiport (periplasm)
   Cadmium [cytosol] + H+ [periplasm] → H+ [cytosol] + Cadmium [periplasm]
   Genes: NP_769781.1 or NP_771578.1 or NP_771690.1

34. Cadmium (+2) transport in via permease (no H+)
   Cadmium [periplasm] → Cadmium [cytosol]
   Genes: NP_773868.1

35. Cobalt (Co+2) transport out via proton antiport (periplasm)
   Co2+ [cytosol] + H+ [periplasm] → H+ [cytosol] + Co2+ [periplasm]
   Genes: NP_769781.1 or NP_771578.1 or NP_771690.1

36. Cobalt transport in via permease (no H+)
   Co2+ [periplasm] → Co2+ [cytosol]
   Genes: NP_769262.1 or NP_773868.1

37. Potassium ABC transporter (periplasm), EC 3.6.3.12
   ATP [cytosol] + H2O [cytosol] + Potassium [periplasm] → ADP [cytosol] + H+ [cytosol] + Potassium [cytosol] + Phosphate [cytosol]
   Genes: NP_773417.1 and NP_773418.1 and NP_773419.1

38. Potassium transport out via proton antiport (periplasm)
   Potassium [cytosol] + H+ [periplasm] → H+ [cytosol] + Potassium [periplasm]
   Genes: NP_769254.1 or NP_773230.1

39. Potassium transport in via proton symport (periplasm)
   H+ [periplasm] + Potassium [periplasm] → H+ [cytosol] + Potassium [cytosol]
   Genes: NP_770443.1

40. Manganese (Mn+2) transport out via proton antiport (periplasm)
   Mn2+ [cytosol] + H+ [periplasm] → H+ [cytosol] + Mn2+ [periplasm]
   Genes: NP_769781.1 or NP_771578.1 or NP_771690.1

41. Manganese transport in via permease (no H+)
   Mn2+ [periplasm] → Mn2+ [cytosol]
   Genes: NP_773868.1

42. Nickle (Ni+2) transport out via proton antiport (periplasm)
   Nickel [cytosol] + H+ [periplasm] → H+ [cytosol] + Nickel [periplasm]
   Genes: NP_769781.1 or NP_771578.1 or NP_771690.1

43. Nickel (+2) transport in via permease (no H+)
   Nickel [periplasm] → Nickel [cytosol]
   Genes: NP_769262.1

44. Nickel transport via ABC system (uptake, periplasm), EC 3.6.3.24
   ATP [cytosol] + H2O [cytosol] + Nickel [periplasm] → ADP [cytosol] + H+ [cytosol] + Nickel [cytosol] + Phosphate [cytosol]
   Genes: NP_773693.1

45. Zinc (Zn+2) transport out via proton antiport (periplasm)
   Zinc [cytosol] + H+ [periplasm] → H+ [cytosol] + Zinc [periplasm]
   Genes: NP_769781.1 or NP_771578.1 or NP_771690.1

46. Zinc transport in via permease (no H+)
   Zinc [periplasm] → Zinc [cytosol]
   Genes: NP_773868.1

Genes: NP_769724.1, NP_774623.1, NP_769382.1, NP_769781.1, NP_771578.1, NP_771690.1, NP_773868.1, NP_769262.1, NP_768850.1, NP_773650.1, NP_769036.1, NP_773417.1, NP_773418.1, NP_773419.1, NP_770443.1, NP_769254.1, NP_773230.1, NP_770455.1, NP_771891.1, NP_773693.1, NP_774406.1, NP_773593.1, NP_774800.1, NP_774801.1, NP_768122.1, NP_768123.1, NP_768124.1, NP_768125.1, NP_774808.1, NP_767248.1, NP_767253.1, NP_769446.1, NP_769662.1, NP_770683.1, NP_767731.1, NP_767732.1, NP_767733.1, NP_767734.1